Pathway: Biosynthesis of cofactors - Paroceanicella profunda (part 2 of 2)
KEGG pathway ppru01240
Organism: Paroceanicella profunda (Prokaryotes > Bacteria > Alphaproteobacteria > Paroceanicella)
Derived from the reference map by orthology, which does not show that the pathway is active here.

## Pimeloyl-ACP biosynthesis, BioC-BioH pathway, malonyl-ACP => pimeloyl-ACP (module M00572, partly present)
Step 3: 3-Ketoglutaryl-[acp] methyl ester => 3-Hydroxyglutaryl-[acp] methyl ester. 3-Ketoglutaryl-[acp] methyl ester + NADPH + H+ <=> 3-Hydroxyglutaryl-[acp] methyl ester + NADP+ (R10116, EC 1.1.1.100). Catalysed by 3-oxoacyl-[acyl-carrier protein] reductase: FDP22_04790, FDP22_05835, FDP22_14395, fabG (FDP22_15645), FDP22_15955, FDP22_16390, FDP22_16455, FDP22_16720, FDP22_16740, FDP22_18385, FDP22_18420, FDP22_19815, FDP22_20965.
Step 4: 3-Hydroxyglutaryl-[acp] methyl ester => Enoylglutaryl-[acp] methyl ester. 3-Hydroxyglutaryl-[acp] methyl ester <=> Enoylglutaryl-[acp] methyl ester + H2O (R10117, EC 4.2.1.59). Catalysed by 3-hydroxyacyl-[acyl-carrier-protein] dehydratase: fabZ (FDP22_13690).
Step 5: Enoylglutaryl-[acp] methyl ester => Glutaryl-[acp] methyl ester. Enoylglutaryl-[acp] methyl ester + NADPH + H+ <=> Glutaryl-[acp] methyl ester + NADP+ (R10118, EC 1.3.1.10). Catalysed by enoyl-[acyl-carrier protein] reductase I: FDP22_07255, fabI (FDP22_17435), fabI (FDP22_20365).
Step 6: Glutaryl-[acp] methyl ester => 3-Ketopimeloyl-[acp] methyl ester. Glutaryl-[acp] methyl ester + Malonyl-[acyl-carrier protein] <=> 3-Ketopimeloyl-[acp] methyl ester + CO2 + Acyl-carrier protein (R10119, EC 2.3.1.179, 2.3.1.41). Catalysed by 3-oxoacyl-[acyl-carrier-protein] synthase I: fabB; 3-oxoacyl-[acyl-carrier-protein] synthase II: fabF.
Step 7: 3-Ketopimeloyl-[acp] methyl ester => 3-Hydroxypimeloyl-[acp] methyl ester. 3-Ketopimeloyl-[acp] methyl ester + NADPH + H+ <=> 3-Hydroxypimeloyl-[acp] methyl ester + NADP+ (R10120, EC 1.1.1.100). Catalysed by 3-oxoacyl-[acyl-carrier protein] reductase: FDP22_04790, FDP22_05835, FDP22_14395, fabG, FDP22_15955, FDP22_16390, FDP22_16455, FDP22_16720, FDP22_16740, FDP22_18385, FDP22_18420, FDP22_19815, FDP22_20965.
Step 8: 3-Hydroxypimeloyl-[acp] methyl ester => Enoylpimeloyl-[acp] methyl ester. 3-Hydroxypimeloyl-[acp] methyl ester <=> Enoylpimeloyl-[acp] methyl ester + H2O (R10121, EC 4.2.1.59). Catalysed by 3-hydroxyacyl-[acyl-carrier-protein] dehydratase: fabZ.
Step 9: Enoylpimeloyl-[acp] methyl ester => Pimeloyl-[acyl-carrier protein] methyl ester. Enoylpimeloyl-[acp] methyl ester + NADPH + H+ <=> Pimeloyl-[acyl-carrier protein] methyl ester + NADP+ (R10122, EC 1.3.1.10). Catalysed by enoyl-[acyl-carrier protein] reductase I: FDP22_07255, fabI.
Step 10: Pimeloyl-[acyl-carrier protein] methyl ester => Pimeloyl-[acyl-carrier protein]. Reaction R09725. No gene is listed for this step.

## De novo pyrimidine biosynthesis, glutamine (+ PRPP) => UMP (module M00051, partly present)
Step 1: L-Glutamine => Carbamoyl phosphate. 2 ATP + L-Glutamine + HCO3- + H2O <=> 2 ADP + Orthophosphate + L-Glutamate + Carbamoyl phosphate (R00575, EC 6.3.5.5). Catalysed by carbamoyl-phosphate synthase large subunit: carB (FDP22_17875); carbamoyl-phosphate synthase small subunit: carA (FDP22_12870).
Step 2: Carbamoyl phosphate => N-Carbamoyl-L-aspartate. Carbamoyl phosphate + L-Aspartate <=> Orthophosphate + N-Carbamoyl-L-aspartate (R01397, EC 2.1.3.2). Catalysed by aspartate carbamoyltransferase catalytic subunit: FDP22_01835.
Step 3: N-Carbamoyl-L-aspartate => (S)-Dihydroorotate. (S)-Dihydroorotate + H2O <=> N-Carbamoyl-L-aspartate (R01993, EC 3.5.2.3). Catalysed by dihydroorotase: FDP22_01830, pyrC (FDP22_03435).
Step 4: (S)-Dihydroorotate => Orotate. (S)-Dihydroorotate + Quinone <=> Orotate + Hydroquinone (R01868, EC 1.3.5.2). Catalysed by dihydroorotate dehydrogenase: FDP22_11030. Alternatively: (S)-Dihydroorotate + NAD+ <=> Orotate + H+ + NADH (R01869, EC 1.3.1.14). Catalysed by dihydroorotate dehydrogenase electron transfer subunit: FDP22_22650; dihydroorotate dehydrogenase (NAD+) catalytic subunit: FDP22_22645.
Step 5: Orotate + 5-Phospho-alpha-D-ribose 1-diphosphate => Orotidine 5'-phosphate. Orotidine 5'-phosphate + Diphosphate <=> Orotate + 5-Phospho-alpha-D-ribose 1-diphosphate (R01870, EC 2.4.2.10). Catalysed by orotate phosphoribosyltransferase: FDP22_04530.
Step 6: Orotidine 5'-phosphate => UMP. Orotidine 5'-phosphate <=> UMP + CO2 (R00965, EC 4.1.1.23). Catalysed by orotidine-5'-phosphate decarboxylase: pyrF (FDP22_10135).

## Ubiquinone biosynthesis, prokaryotes, chorismate (+ polyprenyl-PP) => ubiquinol (module M00117, partly present)
Step 1: Chorismate <=> 4-Hydroxybenzoate. Reaction R01302. No gene is listed for this step.
Step 2: 4-Hydroxybenzoate + all-trans-Polyprenyl diphosphate => 4-Hydroxy-3-polyprenylbenzoate. all-trans-Polyprenyl diphosphate + 4-Hydroxybenzoate <=> 4-Hydroxy-3-polyprenylbenzoate + Diphosphate (R05000, EC 2.5.1.39). Catalysed by 4-hydroxybenzoate polyprenyltransferase: FDP22_20225.
Step 3: 4-Hydroxy-3-polyprenylbenzoate => 2-Polyprenylphenol. Reaction R04985. No gene is listed for this step.
Step 4: 2-Polyprenylphenol => 2-Polyprenyl-6-hydroxyphenol. Reaction R08768. No gene is listed for this step.
Step 5: 2-Polyprenyl-6-hydroxyphenol => 2-Polyprenyl-6-methoxyphenol. 2-Polyprenyl-6-hydroxyphenol + S-Adenosyl-L-methionine <=> 2-Polyprenyl-6-methoxyphenol + S-Adenosyl-L-homocysteine (R08769, EC 2.1.1.222). Catalysed by 2-polyprenyl-6-hydroxyphenyl methylase / 3-demethylubiquinone-9 3-methyltransferase: ubiG (FDP22_09010).
Step 6: 2-Polyprenyl-6-methoxyphenol => 2-Methoxy-6-all-trans-polyprenyl-1,4-benzoquinol. 2-Polyprenyl-6-methoxyphenol + Oxygen <=> 2-Methoxy-6-all-trans-polyprenyl-1,4-benzoquinol + H2O (R12658, EC 1.14.13.-). Catalysed by 2-octaprenyl-6-methoxyphenol hydroxylase: FDP22_05245, FDP22_15040.
Step 7: 2-Methoxy-6-all-trans-polyprenyl-1,4-benzoquinol => 5-Methoxy-2-methyl-3-(all-trans-polyprenyl)benzene-1,4-diol. S-Adenosyl-L-methionine + 2-Methoxy-6-all-trans-polyprenyl-1,4-benzoquinol <=> S-Adenosyl-L-homocysteine + 5-Methoxy-2-methyl-3-(all-trans-polyprenyl)benzene-1,4-diol (R09737, EC 2.1.1.201). Catalysed by demethylmenaquinone methyltransferase / 2-methoxy-6-polyprenyl-1,4-benzoquinol methylase: ubiE (FDP22_17990).
Step 8: 5-Methoxy-2-methyl-3-(all-trans-polyprenyl)benzene-1,4-diol => 3-Demethylubiquinol. Reaction R12067. No gene is listed for this step.
Step 9: 3-Demethylubiquinol => Ubiquinol. S-Adenosyl-L-methionine + 3-Demethylubiquinol <=> S-Adenosyl-L-homocysteine + Ubiquinol (R12657, EC 2.1.1.64). Catalysed by 2-polyprenyl-6-hydroxyphenyl methylase / 3-demethylubiquinone-9 3-methyltransferase: ubiG.

## Pyridoxal phosphate biosynthesis, erythrose-4P => pyridoxal-P (module M00124, partly present)
Step 1: D-Erythrose 4-phosphate <=> 4-Phospho-D-erythronate. Reaction R01825. No gene is listed for this step.
Step 2: 4-Phospho-D-erythronate <=> 2-Oxo-3-hydroxy-4-phosphobutanoate. Reaction R04210. No gene is listed for this step.
Step 3: 2-Oxo-3-hydroxy-4-phosphobutanoate <=> O-Phospho-4-hydroxy-L-threonine. O-Phospho-4-hydroxy-L-threonine + 2-Oxoglutarate <=> 2-Oxo-3-hydroxy-4-phosphobutanoate + L-Glutamate (R05085, EC 2.6.1.52). Catalysed by phosphoserine aminotransferase: FDP22_14145.
Step 4: O-Phospho-4-hydroxy-L-threonine => 2-Amino-3-oxo-4-phosphonooxybutyrate. O-Phospho-4-hydroxy-L-threonine + NAD+ <=> 2-Amino-3-oxo-4-phosphonooxybutyrate + NADH + H+ (R05681, EC 1.1.1.262). Catalysed by 4-hydroxythreonine-4-phosphate dehydrogenase: pdxA (FDP22_12360).
Step 5: 2-Amino-3-oxo-4-phosphonooxybutyrate => 3-Amino-2-oxopropyl phosphate. 2-Amino-3-oxo-4-phosphonooxybutyrate <=> 3-Amino-2-oxopropyl phosphate + CO2 (R07406, EC 1.1.1.262). Catalysed by 4-hydroxythreonine-4-phosphate dehydrogenase: pdxA.
Step 6: 3-Amino-2-oxopropyl phosphate => Pyridoxine phosphate. 3-Amino-2-oxopropyl phosphate + 1-Deoxy-D-xylulose 5-phosphate <=> Pyridoxine phosphate + Orthophosphate + 2 H2O (R05838, EC 2.6.99.2). Catalysed by pyridoxine 5-phosphate synthase: FDP22_10555.
Step 7: Pyridoxine phosphate => Pyridoxal phosphate. Pyridoxine phosphate + Oxygen <=> Hydrogen peroxide + Pyridoxal phosphate (R00278, EC 1.4.3.5). Catalysed by pyridoxamine 5'-phosphate oxidase: pdxH (FDP22_17430).

## NAD biosynthesis, tryptophan => quinolinate => NAD (module M00912, partly present)
Step 1: L-Tryptophan => L-Formylkynurenine. L-Tryptophan + Oxygen <=> L-Formylkynurenine (R00678, EC 1.13.11.11). Catalysed by tryptophan 2,3-dioxygenase: kynA (FDP22_13180).
Step 2: L-Formylkynurenine => L-Kynurenine. Reaction R01959. No gene is listed for this step.
Step 3: L-Kynurenine => 3-Hydroxy-L-kynurenine. Reaction R01960. No gene is listed for this step.
Step 4: 3-Hydroxy-L-kynurenine => 3-Hydroxyanthranilate. 3-Hydroxy-L-kynurenine + H2O <=> 3-Hydroxyanthranilate + L-Alanine (R02668, EC 3.7.1.3). Catalysed by kynureninase: kynU (FDP22_13190).
Step 5: 3-Hydroxyanthranilate => 2-Amino-3-carboxymuconate semialdehyde. 3-Hydroxyanthranilate + Oxygen <=> 2-Amino-3-carboxymuconate semialdehyde (R02665, EC 1.13.11.6). Catalysed by 3-hydroxyanthranilate 3,4-dioxygenase: FDP22_19330.
Step 6: 2-Amino-3-carboxymuconate semialdehyde => Quinolinate. Quinolinate + H2O <=> 2-Amino-3-carboxymuconate semialdehyde (R04293). Non-enzymatic.
Step 7: Quinolinate => Nicotinate D-ribonucleotide. Reaction R03348. No gene is listed for this step.
Step 8: Nicotinate D-ribonucleotide => Deamino-NAD+. ATP + Nicotinate D-ribonucleotide <=> Diphosphate + Deamino-NAD+ (R03005, EC 2.7.7.18). Catalysed by nicotinate-nucleotide adenylyltransferase: FDP22_08765.
Step 9: Deamino-NAD+ => NAD+. ATP + Deamino-NAD+ + Ammonia <=> AMP + Diphosphate + NAD+ (R00189, EC 6.3.1.5). Catalysed by NAD+ synthase: FDP22_15535.

## NAD biosynthesis, aspartate => quinolinate => NAD (module M00115, partly present)
Step 1: L-Aspartate => Iminoaspartate. L-Aspartate + NAD+ <=> Iminoaspartate + NADH + H+ (R07410, EC 1.4.1.21). Catalysed by aspartate dehydrogenase: FDP22_19360. Alternatively: L-Aspartate + NADP+ <=> Iminoaspartate + NADPH + H+ (R07407, EC 1.4.1.21). Catalysed by aspartate dehydrogenase: FDP22_19360.
Step 2: Iminoaspartate => Quinolinate. Reaction R04292. No gene is listed for this step.
Step 3: Quinolinate => Nicotinate D-ribonucleotide. Reaction R03348. No gene is listed for this step.
Step 4: Nicotinate D-ribonucleotide => Deamino-NAD+. Reaction R03005 (FDP22_08765), as in step 8 of module M00912.
Step 5: Deamino-NAD+ => NAD+. Reaction R00189 (FDP22_15535), as in step 9 of module M00912.

## Further reactions
  1-Deoxy-D-xylulose 5-phosphate + Iminoglycine + Thiocarboxy-[sulfur-carrier protein] => 2-[(2R,5Z)-2-Carboxy-4-methylthiazol-5(2H)-ylidene]ethyl phosphate. 1-Deoxy-D-xylulose 5-phosphate + Iminoglycine + Thiocarboxy-[sulfur-carrier protein] <=> 2-[(2R,5Z)-2-Carboxy-4-methylthiazol-5(2H)-ylidene]ethyl phosphate + Sulfur-carrier protein + 2 H2O (R10247, EC 2.8.1.10). Catalysed by thiazole synthase: FDP22_18240.
  4-Amino-2-methyl-5-(phosphooxymethyl)pyrimidine => 4-Amino-5-hydroxymethyl-2-methylpyrimidine diphosphate. ATP + 4-Amino-2-methyl-5-(phosphooxymethyl)pyrimidine <=> ADP + 4-Amino-5-hydroxymethyl-2-methylpyrimidine diphosphate (R04509, EC 2.7.4.7). Catalysed by hydroxymethylpyrimidine/phosphomethylpyrimidine kinase: thiD (FDP22_14500).
  4-Amino-5-hydroxymethyl-2-methylpyrimidine diphosphate + 2-(2-Carboxy-4-methylthiazol-5-yl)ethyl phosphate => Thiamin monophosphate. 4-Amino-5-hydroxymethyl-2-methylpyrimidine diphosphate + 2-(2-Carboxy-4-methylthiazol-5-yl)ethyl phosphate <=> Thiamin monophosphate + Diphosphate + CO2 (R10712, EC 2.5.1.3). Catalysed by thiamine-phosphate pyrophosphorylase: FDP22_02135, FDP22_18235.
  Demethylmenaquinol => Menaquinol. Demethylmenaquinol + S-Adenosyl-L-methionine <=> Menaquinol + S-Adenosyl-L-homocysteine (R09736, EC 2.1.1.163). Catalysed by demethylmenaquinone methyltransferase / 2-methoxy-6-polyprenyl-1,4-benzoquinol methylase: ubiE.
  Coproporphyrin III => Fe-coproporphyrin III. Fe-coproporphyrin III + 2 H+ <=> Coproporphyrin III + Fe2+ (R11329, EC 4.99.1.9). Catalysed by protoporphyrin/coproporphyrin ferrochelatase: FDP22_09765.
  Glycine => Iminoglycine. Glycine + Oxygen <=> Iminoglycine + Hydrogen peroxide (R07463, EC 1.4.3.19). Catalysed by glycine oxidase: FDP22_00805, FDP22_18250.
  Glycine => 5-Aminolevulinate. Succinyl-CoA + Glycine <=> 5-Aminolevulinate + CoA + CO2 (R00830, EC 2.3.1.37). Catalysed by 5-aminolevulinate synthase: hemA (FDP22_06165).
  Sirohydrochlorin => Siroheme. Siroheme + 2 H+ <=> Fe2+ + Sirohydrochlorin (R02864, EC 4.99.1.4). Catalysed by uroporphyrin-III C-methyltransferase / precorrin-2 dehydrogenase / sirohydrochlorin ferrochelatase: FDP22_03575.
  7,8-Dihydroneopterin => 6-(Hydroxymethyl)-7,8-dihydropterin. 7,8-Dihydroneopterin <=> Glycolaldehyde + 6-(Hydroxymethyl)-7,8-dihydropterin (R03504, EC 4.1.2.25). Catalysed by 7,8-dihydroneopterin aldolase/epimerase/oxygenase: FDP22_14075.
  6-(Hydroxymethyl)-7,8-dihydropterin => Dihydropteroate. 6-(Hydroxymethyl)-7,8-dihydropterin + 4-Aminobenzoate <=> Dihydropteroate + H2O (R03066, EC 2.5.1.15). Catalysed by dihydropteroate synthase: folP (FDP22_14125).
  6-Hydroxymethyl-7,8-dihydropterin diphosphate => Dihydropteroate. 6-Hydroxymethyl-7,8-dihydropterin diphosphate + 4-Aminobenzoate <=> Diphosphate + Dihydropteroate (R03067, EC 2.5.1.15). Catalysed by dihydropteroate synthase: folP.
  Dihydropteroate => Dihydrofolate. ATP + Dihydropteroate + L-Glutamate <=> ADP + Orthophosphate + Dihydrofolate (R02237, EC 6.3.2.12, 6.3.2.17). Catalysed by dihydrofolate synthase / folylpolyglutamate synthase: FDP22_08255.
  D-Glucose 1-phosphate => UDP-glucose. UTP + D-Glucose 1-phosphate <=> Diphosphate + UDP-glucose (R00289, EC 2.7.7.9). Catalysed by UTP--glucose-1-phosphate uridylyltransferase: galU (FDP22_02770), FDP22_08320, FDP22_13955.
  UDP-glucose => UDP-glucuronate. UDP-glucose + H2O + 2 NAD+ <=> UDP-glucuronate + 2 NADH + 2 H+ (R00286, EC 1.1.1.22). Catalysed by UDPglucose 6-dehydrogenase: FDP22_23235.
  L-Gulonate => L-Gulono-1,4-lactone. L-Gulono-1,4-lactone + H2O <=> L-Gulonate (R02933, EC 3.1.1.17). Catalysed by gluconolactonase: FDP22_21505.
  2-Dehydropantoate => (R)-Pantoate. (R)-Pantoate + NADP+ <=> 2-Dehydropantoate + NADPH + H+ (R02472, EC 1.1.1.169). Catalysed by 2-dehydropantoate 2-reductase: FDP22_22075.
  Thiamine => Thiamin diphosphate. ATP + Thiamine <=> AMP + Thiamin diphosphate (R00619, EC 2.7.6.2). Catalysed by thiamine pyrophosphokinase: FDP22_14165.
  L-Valine <=> 3-Methyl-2-oxobutanoic acid. L-Valine + 2-Oxoglutarate <=> 3-Methyl-2-oxobutanoic acid + L-Glutamate (R01214, EC 2.6.1.42). Catalysed by branched-chain amino acid aminotransferase: FDP22_04505, FDP22_04660, FDP22_08240, FDP22_20785.
  3-Aminopropanal => beta-Alanine. 3-Aminopropanal + NAD+ + H2O <=> beta-Alanine + NADH + H+ (R00904, EC 1.2.1.3). Catalysed by aldehyde dehydrogenase (NAD+): FDP22_05300, FDP22_20650.
  Phylloquinone => Phylloquinol. Phylloquinone + NADH + H+ <=> Phylloquinol + NAD+ (R03816, EC 1.6.5.2). Catalysed by NAD(P)H dehydrogenase (quinone): wrbA (FDP22_01975); NAD(P)H dehydrogenase (quinone): FDP22_06200, FDP22_16220.
  Heme => Heme O. Heme + H2O + trans,trans-Farnesyl diphosphate <=> Heme O + Diphosphate (R07411, EC 2.5.1.141). Catalysed by heme o synthase: FDP22_20260.
  Heme O => Heme A. Heme O + H2O + 2 Acceptor <=> Heme A + 2 Reduced acceptor (R07412, EC 1.17.99.9). Catalysed by heme a synthase: FDP22_13595.
  GTP => 7,8-Dihydroneopterin 3'-triphosphate. GTP + H2O <=> 7,8-Dihydroneopterin 3'-triphosphate + Formate (R00424, EC 3.5.4.16). Catalysed by GTP cyclohydrolase IA: folE (FDP22_14015).
  7,8-Dihydroneopterin 3'-triphosphate => 6-Pyruvoyltetrahydropterin. 7,8-Dihydroneopterin 3'-triphosphate <=> 6-Pyruvoyltetrahydropterin + Triphosphate (R04286, EC 4.2.3.12). Catalysed by 6-pyruvoyltetrahydropterin/6-carboxytetrahydropterin synthase: FDP22_22520, FDP22_23920, FDP22_24295.
  4-Methyl-5-(2-phosphooxyethyl)thiazole + 4-Amino-5-hydroxymethyl-2-methylpyrimidine diphosphate => Thiamin monophosphate. 4-Amino-5-hydroxymethyl-2-methylpyrimidine diphosphate + 4-Methyl-5-(2-phosphooxyethyl)thiazole <=> Diphosphate + Thiamin monophosphate (R03223, EC 2.5.1.3). Catalysed by thiamine-phosphate pyrophosphorylase: FDP22_02135, FDP22_18235.
  Menaquinone => Menaquinol. Menaquinone + H+ + NADH <=> Menaquinol + NAD+ (R02964, EC 1.6.5.2). Catalysed by NAD(P)H dehydrogenase (quinone): wrbA; NAD(P)H dehydrogenase (quinone): FDP22_06200, FDP22_16220.
  NAD+ => NADP+. ATP + NAD+ <=> ADP + NADP+ (R00104, EC 2.7.1.23). Catalysed by NAD+ kinase: FDP22_10750.
  Tetrahydrofolate <=> THF-L-glutamate. ATP + Tetrahydrofolate + L-Glutamate <=> ADP + Orthophosphate + THF-L-glutamate (R00942, EC 6.3.2.17). Catalysed by dihydrofolate synthase / folylpolyglutamate synthase: FDP22_08255.
  UDP-glucuronate <=> UDP-D-galacturonate (R01385, EC 5.1.3.6). Catalysed by UDP-glucuronate 4-epimerase: FDP22_13530.
  Thiamine => 5-(2-Hydroxyethyl)-4-methylthiazole + 4-Amino-5-hydroxymethyl-2-methylpyrimidine. Thiamine + H2O <=> 4-Amino-5-hydroxymethyl-2-methylpyrimidine + 5-(2-Hydroxyethyl)-4-methylthiazole + H+ (R02133, EC 3.5.99.2). Catalysed by thiaminase (transcriptional activator TenA): FDP22_18220.
  4-Amino-5-hydroxymethyl-2-methylpyrimidine => 4-Amino-2-methyl-5-(phosphooxymethyl)pyrimidine. ATP + 4-Amino-5-hydroxymethyl-2-methylpyrimidine <=> ADP + 4-Amino-2-methyl-5-(phosphooxymethyl)pyrimidine (R03471, EC 2.7.1.49). Catalysed by hydroxymethylpyrimidine/phosphomethylpyrimidine kinase: thiD.
  Enzyme N6-(dihydrolipoyl)lysine <=> Enzyme N6-(lipoyl)lysine. Enzyme N6-(dihydrolipoyl)lysine + NAD+ <=> Enzyme N6-(lipoyl)lysine + NADH + H+ (R07618, EC 1.8.1.4). Catalysed by dihydrolipoyl dehydrogenase: lpdA (FDP22_03590), lpdA (FDP22_13030).
  Pyridoxal <=> Pyridoxal phosphate. ATP + Pyridoxal <=> ADP + Pyridoxal phosphate (R00174, EC 2.7.1.35). Catalysed by pyridoxine kinase: FDP22_24025.
  L-Methionine => S-Adenosyl-L-methionine. Orthophosphate + Diphosphate + S-Adenosyl-L-methionine <=> ATP + L-Methionine + H2O (R00177, EC 2.5.1.6). Catalysed by S-adenosylmethionine synthetase: FDP22_07160.
  Nicotinamide => Nicotinate. Nicotinamide + H2O <=> Nicotinate + Ammonia (R01268, EC 3.5.1.19). Catalysed by nicotinamidase/pyrazinamidase: pncA (FDP22_06885).
  Nicotinate => Nicotinate D-ribonucleotide. Nicotinate D-ribonucleotide + Diphosphate + ADP + Orthophosphate <=> Nicotinate + 5-Phospho-alpha-D-ribose 1-diphosphate + ATP + H2O + H+ (R01724, EC 6.3.4.21). Catalysed by nicotinate phosphoribosyltransferase: pncB (FDP22_06880).
  Cob(I)alamin => Cobamide coenzyme. ATP + Cob(I)alamin <=> Triphosphate + Cobamide coenzyme (R01492, EC 2.5.1.17). Catalysed by cob(I)alamin adenosyltransferase: FDP22_10675; cob(I)alamin adenosyltransferase: cobO.
  Pyridoxine <=> Pyridoxine phosphate. ATP + Pyridoxine <=> ADP + Pyridoxine phosphate (R01909, EC 2.7.1.35). Catalysed by pyridoxine kinase: FDP22_24025.
  3-(4-Hydroxyphenyl)pyruvate => Homogentisate. 3-(4-Hydroxyphenyl)pyruvate + Oxygen <=> Homogentisate + CO2 (R02521, EC 1.13.11.27). Catalysed by 4-hydroxyphenylpyruvate dioxygenase: hppD (FDP22_05105).
  L-Cysteine => [Enzyme]-S-sulfanylcysteine. [Enzyme]-cysteine + L-Cysteine <=> [Enzyme]-S-sulfanylcysteine + L-Alanine (R07460, EC 2.8.1.7). Catalysed by cysteine desulfurase: FDP22_14870.
  Reduced FMN => Dimethylbenzimidazole. Reduced FMN + Oxygen <=> Dimethylbenzimidazole + D-Erythrose 4-phosphate + H2O (R09083, EC 1.13.11.79). Catalysed by 5,6-dimethylbenzimidazole synthase: bluB (FDP22_21355).
  Octanoic acid => [Lipoyl-carrier protein E2]-N6-octanoyl-L-lysine. ATP + Octanoic acid + Lipoyl-carrier protein E2 <=> [Lipoyl-carrier protein E2]-N6-octanoyl-L-lysine + AMP + Diphosphate (R12429, EC 6.3.1.20). Catalysed by lipoate---protein ligase: FDP22_18570.
  THF-polyglutamate <=> THF-polyglutamate. ATP + THF-polyglutamate(n) + L-Glutamate <=> ADP + Orthophosphate + THF-polyglutamate(n+1) (R04241, EC 6.3.2.17). Catalysed by dihydrofolate synthase / folylpolyglutamate synthase: FDP22_08255.

## Other genes on the map
  folK (FDP22_10535): 2-amino-4-hydroxy-6-hydroxymethyldihydropteridine diphosphokinase [K00950; EC 2.7.6.3]

## Modules complete in this genome
  Adenine ribonucleotide biosynthesis, IMP => ADP,ATP (M00049)
  Pyrimidine ribonucleotide biosynthesis, UMP => UDP/UTP,CDP/CTP (M00052)
  C1-unit interconversion, prokaryotes (M00140)
  Glutathione biosynthesis, glutamate => glutathione (M00118)
  Coenzyme A biosynthesis, pantothenate => CoA (M00120)
  Cobalamin biosynthesis, cobyrinate a,c-diamide => cobalamin (M00122)
  Lipoic acid biosynthesis, plants and bacteria, octanoyl-ACP => dihydrolipoyl-E2/H (M00881)
  Molybdenum cofactor biosynthesis, GTP => molybdenum cofactor (M00880)
